Microbial metabolism in diverse environments - Shewanella oncorhynchi (part 2 of 2)
KEGG pathway sog01120
Organism: Shewanella oncorhynchi (Prokaryotes > Bacteria > other Gammaproteobacteria > Shewanella)
The steps and any description are KEGG's general ones. This genome's genes are matched to them by orthology.

Further reactions:
2-Oxoglutarate <=> Succinyl-CoA. 2-Oxoglutarate + CoA + NAD+ <=> Succinyl-CoA + CO2 + NADH + H+ (R08549, EC 1.2.1.105). Catalysed by 2-oxoglutarate dehydrogenase E1 component: sucA (RA178_09955); dihydrolipoyl dehydrogenase: lpdA; 2-oxoglutarate dehydrogenase E2 component (dihydrolipoamide succinyltransferase): odhB (RA178_09960).
L-Glutamate <=> 4-Aminobutanoate. L-Glutamate <=> 4-Aminobutanoate + CO2 (R00261, EC 4.1.1.15). Catalysed by glutamate decarboxylase: RA178_12400.
4-Aminobutanoate <=> Succinate semialdehyde. 4-Aminobutanoate + 2-Oxoglutarate <=> Succinate semialdehyde + L-Glutamate (R01648, EC 2.6.1.19). Catalysed by 4-aminobutyrate aminotransferase / (S)-3-amino-2-methylpropionate transaminase / 5-aminovalerate transaminase: gabT.
L-Glutamate <=> L-Glutamyl-tRNA(Glu). tRNA(Glu) + L-Glutamate + ATP <=> L-Glutamyl-tRNA(Glu) + Diphosphate + AMP (R05578, EC 6.1.1.17). Catalysed by glutamyl-tRNA synthetase: gltX (RA178_07935).
L-Glutamyl-tRNA(Glu) <=> (S)-4-Amino-5-oxopentanoate. L-Glutamyl-tRNA(Glu) + NADPH + H+ <=> (S)-4-Amino-5-oxopentanoate + tRNA(Glu) + NADP+ (R04109, EC 1.2.1.70). Catalysed by glutamyl-tRNA reductase: hemA (RA178_18235).
(S)-4-Amino-5-oxopentanoate <=> 5-Aminolevulinate. 5-Aminolevulinate <=> (S)-4-Amino-5-oxopentanoate (R02272, EC 5.4.3.8). Catalysed by glutamate-1-semialdehyde 2,1-aminomutase: hemL (RA178_16350).
5-Aminolevulinate <=> Porphobilinogen. 2 5-Aminolevulinate <=> Porphobilinogen + 2 H2O (R00036, EC 4.2.1.24). Catalysed by porphobilinogen synthase: hemB (RA178_02260), hemB (RA178_12940).
Porphobilinogen <=> Hydroxymethylbilane. 4 Porphobilinogen + H2O <=> Hydroxymethylbilane + 4 Ammonia (R00084, EC 2.5.1.61). Catalysed by hydroxymethylbilane synthase: hemC (RA178_20025).
Hydroxymethylbilane <=> Uroporphyrinogen III. Hydroxymethylbilane <=> Uroporphyrinogen III + H2O (R03165, EC 4.2.1.75). Catalysed by uroporphyrinogen-III synthase: RA178_20030.
Uroporphyrinogen III <=> Precorrin 2. 2 S-Adenosyl-L-methionine + Uroporphyrinogen III <=> 2 S-Adenosyl-L-homocysteine + Precorrin 2 (R03194, EC 2.1.1.107). Catalysed by uroporphyrin-III C-methyltransferase: cobA (RA178_04495); uroporphyrin-III C-methyltransferase: RA178_20035.
Isocitrate <=> Glyoxylate. Isocitrate <=> Succinate + Glyoxylate (R00479, EC 4.1.3.1). Catalysed by isocitrate/methylisocitrate lyase: aceA.
Isocitrate <=> 2-Oxoglutarate. Isocitrate + NAD+ <=> 2-Oxoglutarate + CO2 + NADH + H+ (R00709, EC 1.1.1.41). Catalysed by isocitrate dehydrogenase (NAD+): RA178_15595.
3-Phospho-D-glycerate <=> 3-Phosphonooxypyruvate. 3-Phospho-D-glycerate + NAD+ <=> 3-Phosphonooxypyruvate + NADH + H+ (R01513, EC 1.1.1.95). Catalysed by D-3-phosphoglycerate dehydrogenase / 2-oxoglutarate reductase: serA (RA178_04090).
D-Fructose 6-phosphate <=> D-Erythrose 4-phosphate. D-Fructose 6-phosphate + Orthophosphate <=> Acetyl phosphate + D-Erythrose 4-phosphate + H2O (R00761, EC 4.1.2.22). Catalysed by xylulose-5-phosphate/fructose-6-phosphate phosphoketolase: RA178_16730.
D-Ribose 5-phosphate <=> 5-Phospho-alpha-D-ribose 1-diphosphate. ATP + D-Ribose 5-phosphate <=> AMP + 5-Phospho-alpha-D-ribose 1-diphosphate (R01049, EC 2.7.6.1). Catalysed by ribose-phosphate pyrophosphokinase: prs (RA178_08920), RA178_18250.
Glutaconyl-1-CoA <=> Crotonoyl-CoA. Glutaconyl-1-CoA <=> Crotonoyl-CoA + CO2 (R03028, EC 1.3.8.6, 7.2.4.5). Catalysed by carboxybiotin decarboxylase: RA178_16830.
L-Serine <=> O-Acetyl-L-serine. L-Serine + Acetyl-CoA <=> O-Acetyl-L-serine + CoA (R00586, EC 2.3.1.30). Catalysed by serine O-acetyltransferase: cysE (RA178_10510).
Hydrogen sulfide + O-Acetyl-L-serine <=> Acetate + L-Cysteine. O-Acetyl-L-serine + Hydrogen sulfide <=> L-Cysteine + Acetate (R00897, EC 2.5.1.47). Catalysed by cysteine synthase: cysK (RA178_08615), RA178_11925.
L-Serine <=> 5,10-Methylenetetrahydromethanopterin. L-Serine + 5,6,7,8-Tetrahydromethanopterin <=> 5,10-Methylenetetrahydromethanopterin + Glycine + H2O (R09099, EC 2.1.2.1). Catalysed by glycine hydroxymethyltransferase: glyA.
2-Phospho-D-glycerate <=> 3-Phospho-D-glycerate (R01518, EC 5.4.2.12). Catalysed by 2,3-bisphosphoglycerate-independent phosphoglycerate mutase: gpmM (RA178_00260).
alpha-D-Glucose 6-phosphate <=> beta-D-Fructose 6-phosphate (R02740, EC 5.3.1.9). Catalysed by glucose-6-phosphate isomerase: pgi.
Homogentisate <=> 4-Maleylacetoacetate. Homogentisate + Oxygen <=> 4-Maleylacetoacetate (R02519, EC 1.13.11.5). Catalysed by homogentisate 1,2-dioxygenase: RA178_08850.
4-Maleylacetoacetate <=> 4-Fumarylacetoacetate (R03181, EC 5.2.1.2). Catalysed by maleylacetoacetate isomerase: maiA (RA178_14955).
4-Hydroxybenzoate <=> Phenol. 4-Hydroxybenzoate <=> Phenol + CO2 (R01238, EC 4.1.1.61). Catalysed by flavin prenyltransferase: RA178_18115.
Formate <=> CO2. Formate + NAD+ <=> H+ + CO2 + NADH (R00519, EC 1.17.1.9). Catalysed by formate dehydrogenase major subunit: fdhF (RA178_17620), RA178_20890, RA178_20910; formate dehydrogenase iron-sulfur subunit: fdxH (RA178_00540), fdh3B (RA178_20895), fdh3B (RA178_20915); formate dehydrogenase subunit gamma: RA178_00545, RA178_20900, RA178_20920.
S-(Hydroxymethyl)glutathione <=> S-Formylglutathione. S-(Hydroxymethyl)glutathione + NAD+ <=> S-Formylglutathione + NADH + H+ (R06983, EC 1.1.1.284). Catalysed by S-(hydroxymethyl)glutathione dehydrogenase / alcohol dehydrogenase: RA178_10780.
S-Formylglutathione <=> Formate. S-Formylglutathione + H2O <=> Formate + Glutathione (R00527, EC 3.1.2.12). Catalysed by S-formylglutathione hydrolase: fghA (RA178_10785).
Coenzyme F420 <=> Coenzyme F420-3. ATP + Coenzyme F420 + L-Glutamate <=> ADP + Coenzyme F420-3 + Orthophosphate (R09401, EC 6.3.2.32). Catalysed by gamma-F420-2:alpha-L-glutamate ligase: RA178_13195.
D-Gluconic acid <=> 6-Phospho-D-gluconate. ATP + D-Gluconic acid <=> ADP + 6-Phospho-D-gluconate (R01737, EC 2.7.1.12). Catalysed by gluconokinase: RA178_20625.
L-Aspartate 4-semialdehyde <=> (2S,4S)-4-Hydroxy-2,3,4,5-tetrahydrodipicolinate. L-Aspartate 4-semialdehyde + Pyruvate <=> (2S,4S)-4-Hydroxy-2,3,4,5-tetrahydrodipicolinate + H2O (R10147, EC 4.3.3.7). Catalysed by 4-hydroxy-tetrahydrodipicolinate synthase: dapA (RA178_09225).
3-Hydroxypimeloyl-CoA <=> 3-Oxopimeloyl-CoA. 3-Hydroxypimeloyl-CoA + NAD+ <=> 3-Oxopimeloyl-CoA + NADH + H+ (R05305, EC 1.1.1.35). Catalysed by 3-hydroxyacyl-CoA dehydrogenase / enoyl-CoA hydratase / 3-hydroxybutyryl-CoA epimerase: fadJ; 3-hydroxyacyl-CoA dehydrogenase / enoyl-CoA hydratase / 3-hydroxybutyryl-CoA epimerase / enoyl-CoA isomerase: fadB.
3-Oxopimeloyl-CoA <=> Glutaryl-CoA. 3-Oxopimeloyl-CoA + CoA <=> Glutaryl-CoA + Acetyl-CoA (R05586, EC 2.3.1.16). Catalysed by acetyl-CoA acyltransferase: fadA, fadI.
Ammonia <=> L-Glutamine. ATP + L-Glutamate + Ammonia <=> ADP + Orthophosphate + L-Glutamine (R00253, EC 6.3.1.2). Catalysed by glutamine synthetase: glnA (RA178_01715), RA178_11810, RA178_16490.
Acrylic acid <=> Acrylamide. Acrylic acid + Ammonia <=> Acrylamide + H2O (R05551, EC 3.5.1.4). Catalysed by amidase: RA178_06035.
Acrylic acid <=> Propanoate (R13556, EC 1.3.-.-). Catalysed by acrylate reductase flavoprotein subunit: RA178_09780; acrylate reductase cytochrome subunit: RA178_09775.
3'-Phosphoadenylyl sulfate <=> Adenylyl sulfate. 3'-Phosphoadenylyl sulfate + H2O <=> Adenylyl sulfate + Orthophosphate (R00508, EC 3.1.3.7). Catalysed by 3'(2'), 5'-bisphosphate nucleotidase: cysQ (RA178_00905), cysQ (RA178_15025).
O-Succinyl-L-homoserine + Hydrogen sulfide <=> L-Homocysteine + Succinate (R01288, EC 2.5.1.48). Catalysed by cystathionine gamma-synthase: metB (RA178_02890).
Thiosulfate <=> Sulfite. Thiosulfate + Cyanide ion <=> Sulfite + Thiocyanate (R01931, EC 2.8.1.1). Catalysed by thiosulfate/3-mercaptopyruvate sulfurtransferase: RA178_16515; thiosulfate sulfurtransferase: glpE (RA178_21890); thiosulfate sulfurtransferase: RA178_01785, RA178_08110.
Thiosulfate <=> Hydrogen sulfide. Thiosulfate + Menaquinol <=> Sulfite + Hydrogen sulfide + Menaquinone (R10149, EC 1.8.5.5). Catalysed by thiosulfate reductase / polysulfide reductase chain A: phsA (RA178_02865).
Thiosulfate <=> Tetrathionate. Tetrathionate + 2 e- <=> 2 Thiosulfate (R10150). Catalysed by tetrathionate reductase subunit A: RA178_18850; tetrathionate reductase subunit B: RA178_18840; tetrathionate reductase subunit C: nrfD (RA178_18845).
D-Glucose 1-phosphate <=> UDP-glucose. UTP + D-Glucose 1-phosphate <=> Diphosphate + UDP-glucose (R00289, EC 2.7.7.9). Catalysed by UTP--glucose-1-phosphate uridylyltransferase: galU (RA178_14980).
UDP-glucose <=> UDP-glucuronate. UDP-glucose + H2O + 2 NAD+ <=> UDP-glucuronate + 2 NADH + 2 H+ (R00286, EC 1.1.1.22). Catalysed by UDPglucose 6-dehydrogenase: RA178_07570.
O-Phospho-L-serine <=> L-Serine. O-Phospho-L-serine + H2O <=> L-Serine + Orthophosphate (R00582, EC 3.1.3.3). Catalysed by phosphoserine phosphatase: serB (RA178_05680).
(R)-Lactate <=> Pyruvate. (R)-Lactate + NAD+ <=> Pyruvate + NADH + H+ (R00704, EC 1.1.1.28). Catalysed by D-lactate dehydrogenase: RA178_17685.
Ethanol <=> Acetaldehyde. Ethanol + NAD+ <=> Acetaldehyde + NADH + H+ (R00754, EC 1.1.1.1). Catalysed by S-(hydroxymethyl)glutathione dehydrogenase / alcohol dehydrogenase: RA178_10780; acetaldehyde dehydrogenase / alcohol dehydrogenase: adhE; alcohol dehydrogenase: yiaY (RA178_15815).
D-Fructose 1-phosphate <=> Glycerone phosphate. D-Fructose 1-phosphate <=> Glycerone phosphate + D-Glyceraldehyde (R02568, EC 4.1.2.13). Catalysed by fructose-bisphosphate aldolase, class II: fba.
alpha-D-Glucose <=> beta-D-Glucose (R01602, EC 5.1.3.3). Catalysed by aldose 1-epimerase: RA178_03115.
beta-D-Glucose <=> beta-D-Glucose 6-phosphate. ATP + beta-D-Glucose <=> ADP + beta-D-Glucose 6-phosphate (R01600, EC 2.7.1.2). Catalysed by glucokinase: RA178_15375.
alpha-D-Glucose <=> alpha-D-Glucose 6-phosphate. ATP + alpha-D-Glucose <=> ADP + alpha-D-Glucose 6-phosphate (R01786, EC 2.7.1.2). Catalysed by glucokinase: RA178_15375.
D-Glucose 1-phosphate <=> alpha-D-Glucose 6-phosphate (R00959, EC 5.4.2.2). Catalysed by phosphoglucomutase: pgm (RA178_11770).
Butanal <=> Butanoyl-CoA. Butanal + CoA + NAD+ <=> Butanoyl-CoA + NADH + H+ (R01172, EC 1.2.1.10). Catalysed by acetaldehyde dehydrogenase / alcohol dehydrogenase: adhE.
Butanoyl-CoA <=> Crotonoyl-CoA. Butanoyl-CoA + NAD+ <=> Crotonoyl-CoA + NADH + H+ (R01171, EC 1.3.1.44). Catalysed by enoyl-[acyl-carrier protein] reductase / trans-2-enoyl-CoA reductase (NAD+): RA178_14345.
Benzoyl phosphate <=> Benzoate. Benzoyl phosphate + H2O <=> Benzoate + Orthophosphate (R01421, EC 3.6.1.7). Catalysed by acylphosphatase: RA178_10465.
Pyridoxamine <=> Pyridoxal. Pyridoxamine + H2O + Oxygen <=> Pyridoxal + Ammonia + Hydrogen peroxide (R01710, EC 1.4.3.5). Catalysed by pyridoxamine 5'-phosphate oxidase: pdxH (RA178_13560).
Pyridoxine <=> Pyridoxal. Pyridoxine + Oxygen <=> Pyridoxal + Hydrogen peroxide (R01711, EC 1.4.3.5). Catalysed by pyridoxamine 5'-phosphate oxidase: pdxH.
L-Homoserine <=> O-Phospho-L-homoserine. ATP + L-Homoserine <=> ADP + O-Phospho-L-homoserine (R01771, EC 2.7.1.39). Catalysed by homoserine kinase: thrB (RA178_16010).
O-Phospho-L-homoserine <=> L-Threonine. O-Phospho-L-homoserine + H2O <=> L-Threonine + Orthophosphate (R01466, EC 4.2.3.1). Catalysed by threonine synthase: thrC (RA178_16005).
L-Threonine <=> Glycine. L-Threonine <=> Glycine + Acetaldehyde (R00751, EC 4.1.2.48). Catalysed by threonine aldolase: ltaE (RA178_06890).
L-Homoserine <=> L-Aspartate 4-semialdehyde. L-Homoserine + NAD+ <=> L-Aspartate 4-semialdehyde + NADH + H+ (R01773, EC 1.1.1.3). Catalysed by bifunctional aspartokinase / homoserine dehydrogenase 1: thrA; bifunctional aspartokinase / homoserine dehydrogenase 2: RA178_02895.
L-Homoserine <=> L-Aspartate 4-semialdehyde. L-Homoserine + NADP+ <=> L-Aspartate 4-semialdehyde + NADPH + H+ (R01775, EC 1.1.1.3). Catalysed by bifunctional aspartokinase / homoserine dehydrogenase 1: thrA; bifunctional aspartokinase / homoserine dehydrogenase 2: RA178_02895.
L-Homoserine <=> O-Succinyl-L-homoserine. Succinyl-CoA + L-Homoserine <=> CoA + O-Succinyl-L-homoserine (R01777, EC 2.3.1.46). Catalysed by homoserine O-succinyltransferase/O-acetyltransferase: metA (RA178_14925).
N-Succinyl-LL-2,6-diaminoheptanedioate <=> LL-2,6-Diaminoheptanedioate. N-Succinyl-LL-2,6-diaminoheptanedioate + H2O <=> Succinate + LL-2,6-Diaminoheptanedioate (R02734, EC 3.5.1.18). Catalysed by succinyl-diaminopimelate desuccinylase: dapE (RA178_10680).
LL-2,6-Diaminoheptanedioate <=> meso-2,6-Diaminoheptanedioate (R02735, EC 5.1.1.7). Catalysed by diaminopimelate epimerase: dapF (RA178_20000).
meso-2,6-Diaminoheptanedioate <=> L-Lysine. meso-2,6-Diaminoheptanedioate <=> L-Lysine + CO2 (R00451, EC 4.1.1.20). Catalysed by diaminopimelate decarboxylase: lysA (RA178_20005).
2-Carboxy-2,5-dihydro-5-oxofuran-2-acetate <=> 2-Oxo-2,3-dihydrofuran-5-acetate. 2-Carboxy-2,5-dihydro-5-oxofuran-2-acetate <=> 2-Oxo-2,3-dihydrofuran-5-acetate + CO2 (R03470, EC 4.1.1.44). Catalysed by 4-carboxymuconolactone decarboxylase: RA178_00460, RA178_03205.
3-Hydroxy-3-(4-methylpent-3-en-1-yl)glutaryl-CoA <=> 7-Methyl-3-oxo-6-octenoyl-CoA. 3-Hydroxy-3-(4-methylpent-3-en-1-yl)glutaryl-CoA <=> 7-Methyl-3-oxo-6-octenoyl-CoA + Acetate (R08090, EC 4.1.3.4). Catalysed by hydroxymethylglutaryl-CoA lyase: RA178_07765.
7-Methyl-3-oxo-6-octenoyl-CoA <=> 5-Methylhex-4-enoyl-CoA + Acetyl-CoA. 7-Methyl-3-oxo-6-octenoyl-CoA + CoA <=> 5-Methylhex-4-enoyl-CoA + Acetyl-CoA (R08091, EC 2.3.1.16). Catalysed by acetyl-CoA acyltransferase: fadA, fadI.
(2E)-5-Methylhexa-2,4-dienoyl-CoA <=> 3-Hydroxy-5-methylhex-4-enoyl-CoA. (2E)-5-Methylhexa-2,4-dienoyl-CoA + H2O <=> 3-Hydroxy-5-methylhex-4-enoyl-CoA (R08093, EC 4.2.1.17). Catalysed by 3-hydroxyacyl-CoA dehydrogenase / enoyl-CoA hydratase / 3-hydroxybutyryl-CoA epimerase: fadJ; 3-hydroxyacyl-CoA dehydrogenase / enoyl-CoA hydratase / 3-hydroxybutyryl-CoA epimerase / enoyl-CoA isomerase: fadB.
3-Hydroxy-5-methylhex-4-enoyl-CoA <=> 5-Methyl-3-oxo-4-hexenoyl-CoA. 3-Hydroxy-5-methylhex-4-enoyl-CoA + NAD+ <=> 5-Methyl-3-oxo-4-hexenoyl-CoA + NADH + H+ (R08094, EC 1.1.1.35). Catalysed by 3-hydroxyacyl-CoA dehydrogenase / enoyl-CoA hydratase / 3-hydroxybutyryl-CoA epimerase: fadJ; 3-hydroxyacyl-CoA dehydrogenase / enoyl-CoA hydratase / 3-hydroxybutyryl-CoA epimerase / enoyl-CoA isomerase: fadB.
5-Methyl-3-oxo-4-hexenoyl-CoA <=> 3-Methylcrotonyl-CoA. 5-Methyl-3-oxo-4-hexenoyl-CoA + CoA <=> 3-Methylcrotonyl-CoA + Acetyl-CoA (R08095, EC 2.3.1.16). Catalysed by acetyl-CoA acyltransferase: fadA, fadI.
O-Phospho-L-serine <=> 3-Phosphonooxypyruvate. O-Phospho-L-serine + 2-Oxoglutarate <=> 3-Phosphonooxypyruvate + L-Glutamate (R04173, EC 2.6.1.52). Catalysed by phosphoserine aminotransferase: serC (RA178_11120).
2,3,4,5-Tetrahydrodipicolinate <=> (2S,4S)-4-Hydroxy-2,3,4,5-tetrahydrodipicolinate. 2,3,4,5-Tetrahydrodipicolinate + NAD+ + H2O <=> (2S,4S)-4-Hydroxy-2,3,4,5-tetrahydrodipicolinate + NADH + H+ (R04198, EC 1.17.1.8). Catalysed by 4-hydroxy-tetrahydrodipicolinate reductase: dapB (RA178_04990).
2,3,4,5-Tetrahydrodipicolinate <=> (2S,4S)-4-Hydroxy-2,3,4,5-tetrahydrodipicolinate. 2,3,4,5-Tetrahydrodipicolinate + NADP+ + H2O <=> (2S,4S)-4-Hydroxy-2,3,4,5-tetrahydrodipicolinate + NADPH + H+ (R04199, EC 1.17.1.8). Catalysed by 4-hydroxy-tetrahydrodipicolinate reductase: dapB.
Protoanemonin <=> cis-Acetylacrylate. Protoanemonin + H2O <=> cis-Acetylacrylate (R05510, EC 3.1.1.45). Catalysed by carboxymethylenebutenolidase: RA178_04650, RA178_17690.
2,3,4,5-Tetrahydrodipicolinate <=> N-Succinyl-2-L-amino-6-oxoheptanedioate. Succinyl-CoA + 2,3,4,5-Tetrahydrodipicolinate + H2O <=> CoA + N-Succinyl-2-L-amino-6-oxoheptanedioate (R04365, EC 2.3.1.117). Catalysed by 2,3,4,5-tetrahydropyridine-2,6-dicarboxylate N-succinyltransferase: dapD (RA178_15160).
N-Succinyl-LL-2,6-diaminoheptanedioate <=> N-Succinyl-2-L-amino-6-oxoheptanedioate. N-Succinyl-LL-2,6-diaminoheptanedioate + 2-Oxoglutarate <=> N-Succinyl-2-L-amino-6-oxoheptanedioate + L-Glutamate (R04475, EC 2.6.1.17). Catalysed by acetylornithine/N-succinyldiaminopimelate aminotransferase: RA178_18940.
cis-4-Carboxymethylenebut-2-en-4-olide <=> 2-Maleylacetate. cis-4-Carboxymethylenebut-2-en-4-olide + H2O <=> 2-Maleylacetate (R03893, EC 3.1.1.45). Catalysed by carboxymethylenebutenolidase: RA178_04650, RA178_17690.
trans-3-Chloro-2-propene-1-ol <=> trans-3-Chloroallyl aldehyde. trans-3-Chloro-2-propene-1-ol + NAD+ <=> trans-3-Chloroallyl aldehyde + NADH + H+ (R05233, EC 1.1.1.1). Catalysed by S-(hydroxymethyl)glutathione dehydrogenase / alcohol dehydrogenase: RA178_10780; acetaldehyde dehydrogenase / alcohol dehydrogenase: adhE; alcohol dehydrogenase: yiaY.
cis-3-Chloro-2-propene-1-ol <=> cis-3-Chloroallyl aldehyde. cis-3-Chloro-2-propene-1-ol + NAD+ <=> cis-3-Chloroallyl aldehyde + NADH + H+ (R05234, EC 1.1.1.1). Catalysed by S-(hydroxymethyl)glutathione dehydrogenase / alcohol dehydrogenase: RA178_10780; acetaldehyde dehydrogenase / alcohol dehydrogenase: adhE; alcohol dehydrogenase: yiaY.
Benzoylacetyl-CoA <=> Benzoyl-CoA. Benzoylacetyl-CoA + CoA <=> Benzoyl-CoA + Acetyl-CoA (R05506, EC 2.3.1.16). Catalysed by acetyl-CoA acyltransferase: fadA, fadI.
cis-2-Chloro-4-carboxymethylenebut-2-en-1,4-olide <=> 2-Chloromaleylacetate. cis-2-Chloro-4-carboxymethylenebut-2-en-1,4-olide + H2O <=> 2-Chloromaleylacetate (R05511, EC 3.1.1.45). Catalysed by carboxymethylenebutenolidase: RA178_04650, RA178_17690.
trans-4-Carboxymethylenebut-2-en-4-olide <=> 2-Maleylacetate. trans-4-Carboxymethylenebut-2-en-4-olide + H2O <=> 2-Maleylacetate (R06838, EC 3.1.1.45). Catalysed by carboxymethylenebutenolidase: RA178_04650, RA178_17690.
N-Cyclohexylformamide <=> Cyclohexyl isocyanide. N-Cyclohexylformamide <=> Cyclohexyl isocyanide + H2O (R05771, EC 4.2.1.103). Catalysed by cyclohexyl-isocyanide hydratase: RA178_20660.
2,5-Dichloro-carboxymethylenebut-2-en-4-olide <=> 2,5-Dichloro-4-oxohex-2-enedioate. 2,5-Dichloro-carboxymethylenebut-2-en-4-olide + H2O <=> 2,5-Dichloro-4-oxohex-2-enedioate (R06835, EC 3.1.1.45). Catalysed by carboxymethylenebutenolidase: RA178_04650, RA178_17690.
1-Hydroxymethylnaphthalene <=> 1-Naphthaldehyde. 1-Hydroxymethylnaphthalene + NAD+ <=> 1-Naphthaldehyde + NADH + H+ (R06917, EC 1.1.1.1). Catalysed by S-(hydroxymethyl)glutathione dehydrogenase / alcohol dehydrogenase: RA178_10780; acetaldehyde dehydrogenase / alcohol dehydrogenase: adhE; alcohol dehydrogenase: yiaY.
(2-Naphthyl)methanol <=> 2-Naphthaldehyde. (2-Naphthyl)methanol + NAD+ <=> 2-Naphthaldehyde + NADH + H+ (R06927, EC 1.1.1.1). Catalysed by S-(hydroxymethyl)glutathione dehydrogenase / alcohol dehydrogenase: RA178_10780; acetaldehyde dehydrogenase / alcohol dehydrogenase: adhE; alcohol dehydrogenase: yiaY.
2-Phenylacetamide <=> Phenylacetic acid. 2-Phenylacetamide + H2O <=> Phenylacetic acid + Ammonia (R02540, EC 3.5.1.4). Catalysed by amidase: RA178_06035.
Benzamide <=> Benzoate. Benzamide + H2O <=> Benzoate + Ammonia (R05590, EC 3.5.1.4). Catalysed by amidase: RA178_06035.
Trinitrotoluene <=> 4-Hydroxylamino-2,6-dinitrotoluene. Trinitrotoluene + 2 NADPH + 2 H+ <=> 4-Hydroxylamino-2,6-dinitrotoluene + 2 NADP+ + H2O (R08014, EC 1.-.-.-). Catalysed by nitroreductase / dihydropteridine reductase: nfsB (RA178_04550); N-ethylmaleimide reductase: RA178_02485, RA178_15910.
Trinitrotoluene <=> 4-Hydroxylamino-2,6-dinitrotoluene. Trinitrotoluene + 2 NADH + 2 H+ <=> 4-Hydroxylamino-2,6-dinitrotoluene + 2 NAD+ + H2O (R08017, EC 1.-.-.-). Catalysed by nitroreductase / dihydropteridine reductase: nfsB; N-ethylmaleimide reductase: RA178_02485, RA178_15910.
Trinitrotoluene <=> 2-Hydroxylamino-4,6-dinitrotoluene. Trinitrotoluene + 2 NADH + 2 H+ <=> 2-Hydroxylamino-4,6-dinitrotoluene + 2 NAD+ + H2O (R08042, EC 1.-.-.-). Catalysed by nitroreductase / dihydropteridine reductase: nfsB; N-ethylmaleimide reductase: RA178_02485, RA178_15910.
5-Fluoromuconolactone <=> 2-Maleylacetate. 5-Fluoromuconolactone + H2O <=> 2-Maleylacetate + Hydrofluoric acid (R08120, EC 3.1.1.45). Catalysed by carboxymethylenebutenolidase: RA178_04650, RA178_17690.
4-Fluoromuconolactone <=> 2-Maleylacetate. 4-Fluoromuconolactone + H2O <=> 2-Maleylacetate + Hydrofluoric acid (R08121, EC 3.1.1.45). Catalysed by carboxymethylenebutenolidase: RA178_04650, RA178_17690.
2,3,5-Trichlorodienelactone <=> 2,3,5-Trichloromaleylacetate. 2,3,5-Trichlorodienelactone + H2O <=> 2,3,5-Trichloromaleylacetate (R09136, EC 3.1.1.45). Catalysed by carboxymethylenebutenolidase: RA178_04650, RA178_17690.
3-Chloro-2-methyldienelactone <=> 3-Chloro-2-methylmaleylacetate. 3-Chloro-2-methyldienelactone + H2O <=> 3-Chloro-2-methylmaleylacetate (R09220, EC 3.1.1.45). Catalysed by carboxymethylenebutenolidase: RA178_04650, RA178_17690.
2-Chloro-5-methyl-cis-dienelactone <=> 2-Chloro-5-methylmaleylacetate. 2-Chloro-5-methyl-cis-dienelactone + H2O <=> 2-Chloro-5-methylmaleylacetate (R09222, EC 3.1.1.45). Catalysed by carboxymethylenebutenolidase: RA178_04650, RA178_17690.
3,24-Dioxocholest-4-en-26-oyl-CoA <=> 3-Oxochol-4-en-24-oyl-CoA. 3,24-Dioxocholest-4-en-26-oyl-CoA + CoA <=> 3-Oxochol-4-en-24-oyl-CoA + Propanoyl-CoA (R13467, EC 2.3.1.16). Catalysed by acetyl-CoA acyltransferase: fadA, fadI.
3,22-Dioxochol-4-en-24-oyl-CoA <=> 3-Oxopregnene-20-carboxyl-CoA. 3,22-Dioxochol-4-en-24-oyl-CoA + CoA <=> 3-Oxopregnene-20-carboxyl-CoA + Acetyl-CoA (R13471, EC 2.3.1.16). Catalysed by acetyl-CoA acyltransferase: fadA, fadI.
3-[(3aS,4S,5R,7aS)-5-Hydroxy-7a-methyl-1-oxooctahydro-1H-inden-4-yl]-3-oxopropanoyl-CoA <=> (3aS,4S,5R,7aS)-5-Hydroxy-7a-methyl-1-oxooctahydro-1H-indene-4-carboxyl-CoA + Acetyl-CoA. 3-[(3aS,4S,5R,7aS)-5-Hydroxy-7a-methyl-1-oxooctahydro-1H-inden-4-yl]-3-oxopropanoyl-CoA + CoA <=> (3aS,4S,5R,7aS)-5-Hydroxy-7a-methyl-1-oxooctahydro-1H-indene-4-carboxyl-CoA + Acetyl-CoA (R13479, EC 2.3.1.16). Catalysed by acetyl-CoA acyltransferase: fadA, fadI.
9-Carboxy-6-methyl-3,7-dioxononanoyl-CoA <=> 7-Carboxy-4-methyl-5-oxoheptanoyl-CoA. 9-Carboxy-6-methyl-3,7-dioxononanoyl-CoA + CoA <=> 7-Carboxy-4-methyl-5-oxoheptanoyl-CoA + Acetyl-CoA (R13483, EC 2.3.1.16). Catalysed by acetyl-CoA acyltransferase: fadA, fadI.

Other genes on the map:
fdx (RA178_10545): ISC system 2Fe-2S type ferredoxin [K04755]

Modules complete in this genome:
Pentose phosphate pathway (Pentose phosphate cycle) (M00004)
Pentose phosphate pathway, oxidative phase, glucose-6P => ribulose-5P (M00006)
Pentose phosphate pathway, non-oxidative phase, fructose-6P => ribose-5P (M00007)
Entner-Doudoroff pathway, glucose-6P => glyceraldehyde-3P + pyruvate (M00008)
Assimilatory sulfate reduction, sulfate => H2S (M00176)
Phosphate acetyltransferase-acetate kinase pathway, acetyl-CoA => acetate (M00579)
CAM (Crassulacean acid metabolism), dark (M00168)
Methylcitrate cycle (M00982)

Related pathways:
Glycolysis / Gluconeogenesis; Citrate cycle (TCA cycle); Pentose phosphate pathway; Fructose and mannose metabolism; Ascorbate and aldarate metabolism; Purine metabolism; Glycine, serine and threonine metabolism; Lysine biosynthesis; Lysine degradation; Tyrosine metabolism; Phenylalanine metabolism; Chlorocyclohexane and chlorobenzene degradation; Benzoate degradation; Fluorobenzoate degradation; Inositol phosphate metabolism; Pyruvate metabolism; Toluene degradation; Chloroalkane and chloroalkene degradation; Naphthalene degradation; Aminobenzoate degradation; Glyoxylate and dicarboxylate metabolism; Nitrotoluene degradation; Styrene degradation; Methane metabolism; Carbon fixation by Calvin cycle; Other carbon fixation pathways; Vitamin B6 metabolism; Nicotinate and nicotinamide metabolism; Limonene degradation; Pinene, camphor and geraniol degradation; Nitrogen metabolism; Sulfur metabolism; Caprolactam degradation
